Pseudoreactions in an organism or community that the file does not name
Subsystem of RBC3P_PC (akey7/RBC-GEM-akey7), a genome-scale metabolic model of an organism or community that the file does not name. It holds 23 reactions.
The model file names no subsystems; reactions are grouped by the subsystem or pathway that their identifiers have in BiGG, VMH, KEGG or MetaCyc, so a group may be only a fragment of its pathway.

Boundary reactions, extracellular space, both ways: Calcium; CO2; beta-D-Glucose; H+; H2O; H2O2; Adenine; Hypoxanthine; Adenosine; Inosine; K+; L-Lactate; Sodium; Ammonium; O2; Orthophosphate; Pyruvate.
Boundary reactions, cytosol, both ways: Deoxyhemoglobin (tetramer, 2,3-bisphospho-D-glycerate); Oxyhemoglobin (O2); Oxyhemoglobin (Protonated Carbamino Deoxyhemoglobin); Sodium; K+; Calcium.